ModelSeed_model_Methylomonas_koyamae (xinlia/BuildGEM): Sulfur metabolism
Organism: Methylomonas koyamae
4 reactions and 6 genes.
The model file names no subsystems; reactions are grouped by the subsystem or pathway that their identifiers have in BiGG, VMH, KEGG or MetaCyc, so a group may be only a fragment of its pathway.

1. hydrogen-sulfide:NADP+ oxidoreductase, EC 1.8.1.2, 1.8.2.2
   3 H2O + 3 NADP + H2S <=> 3 NADPH + 3 H+ + Sulfite  (cytosol)
   Genes: MKFW12EY_RS12735 and MKFW12EY_RS20300

2. thiosulfate:cyanide sulfurtranserase, EC 2.8.1.1
   HCN + H2S2O3 <=> H+ + Sulfite + Thiocyanate  (cytosol)
   Genes: MKFW12EY_RS08550

3. AMP,sulfite:thioredoxin-disulfide oxidoreductase(adenosine-5'-phosphosulfate-forming), EC 1.8.4.10
   APS + trdrd => AMP + H+ + Sulfite + trdox  (cytosol)
   Genes: MKFW12EY_RS06770

4. adenosine 3',5'-bisphosphate,sulfite:oxidized-thioredoxin oxidoreductase (3'-phosphoadenosine-5'-phosphosulfate -forming), EC 1.8.4.8
   3-phosphoadenylylsulfate + trdrd => Adenosine 3-5-bisphosphate + H+ + Sulfite + trdox  (cytosol)
   Genes: MKFW12EY_RS06770 or (MKFW12EY_RS03775 and MKFW12EY_RS01985)

Genes: MKFW12EY_RS12735, MKFW12EY_RS20300, MKFW12EY_RS06770, MKFW12EY_RS08550, MKFW12EY_RS03775, MKFW12EY_RS01985